One subsystem of AGORA2 Escherichia coli P0305260 11, a genome-scale metabolic model of Escherichia coli P0305260 11, version 2.01: 15 reactions and 12 genes.

reaction | equation | compartment | EC | gene rule | PMID
4-hydroxy-tetrahydrodipicolinate synthase | L-Aspartate 4-semialdehyde + Pyruvate <-> 4-hydroxy-tetrahydrodipicolinate + H2O + H+ | cytosol | - | 1116085.3.2645.peg | -
4-hydroxy-tetrahydrodipicolinate reductase | 4-hydroxy-tetrahydrodipicolinate + H+ + NADH <-> H2O + NAD+ + 2,3,4,5-Tetrahydrodipicolinate | cytosol | - | 1116085.3.16.peg | -
tetrahydrodipicolinate succinylase | H2O + Succinyl-CoA + 2,3,4,5-Tetrahydrodipicolinate -> CoA + N-Succinyl-2-L-amino-6-oxoheptanedioate | cytosol | 2.3.1.117 | 1116085.3.159.peg | -
succinyldiaminopimelate transaminase | 2-Oxoglutarate + N-Succinyl-LL-2,6-diaminoheptanedioate <-> L-glutamate + N-Succinyl-2-L-amino-6-oxoheptanedioate | cytosol | 2.6.1.17 | 1116085.3.3615_8.peg | -
5-aminopentanoate:2-oxoglutarate aminotransferase | 5-Aminopentanoate + 2-Oxoglutarate <-> L-glutamate + 5-Oxopentanoate | cytosol | 2.6.1.48 | - | -
glutarate-semialdehyde:NAD+ oxidoreductase | H2O + NAD+ + 5-Oxopentanoate <-> Glutarate + 2 H+ + NADH | cytosol | 1.2.1.20 | - | -
glutaryl-CoA synthetase | ATP + CoA + Glutarate -> ADP + glutaryl-CoA(5-) + phosphate | cytosol | 6.2.1.6 | - | -
N-acetyl-L,L-diaminopimelate deacetylase | H2O + N6-Acetyl-LL-2,6-diaminoheptanedioate <-> LL-2,6-Diaminoheptanedioate + Acetate | cytosol | 3.5.1.47 | 1116085.3.4090_17.peg | -
diaminopimelate epimerase | LL-2,6-Diaminoheptanedioate <-> meso-2,6-Diaminoheptanedioate | cytosol | 5.1.1.7 | ECP030526011_RS20460 | -
diaminopimelate decarboxylase | meso-2,6-Diaminoheptanedioate + H+ -> CO2 + L-lysine | cytosol | 4.1.1.20 | 1116085.3.2312_21.peg or 1116085.3.4105_22.peg | -
Lysine 2,3-aminomutase (EC 5.4.3.2) | L-lysine <-> (3S)-3,6-Diaminohexanoate | cytosol | 5.4.3.2 | ECP030526011_RS22310 | -
lysine decarboxylase | H+ + L-lysine -> 1,5-Diaminopentane + CO2 | cytosol | 4.1.1.18 | ECP030526011_RS22230 or ECP030526011_RS00890 | -
Cadaverine aminotranferase | 1,5-Diaminopentane + 2-Oxoglutarate -> L-glutamate + H2O + H+ + Piperideine | cytosol | - | - | -
Piperideine dehydrogenase | 2 H2O + NAD+ + Piperideine -> 5-Aminopentanoate + H+ + NADH | cytosol | 1.5.1 | - | -
succinyl-diaminopimelate desuccinylase | H2O + N-Succinyl-LL-2,6-diaminoheptanedioate -> LL-2,6-Diaminoheptanedioate + Succinate | cytosol | 3.5.1.18 | 1116085.3.2638.peg | -

Genes: 1116085.3.16.peg, 1116085.3.2645.peg, 1116085.3.4090_17.peg, 1116085.3.2312_21.peg, 1116085.3.4105_22.peg, ECP030526011_RS20460, ECP030526011_RS22310, ECP030526011_RS22230, ECP030526011_RS00890, 1116085.3.2638.peg, 1116085.3.3615_8.peg, 1116085.3.159.peg

Subsystem: Lysine metabolism